1496.17442.PATRIC.KEGGprot.bhi (csbl/cdifficile_diet_interactions): Lysine degradation
Organism: an organism or community that the file does not name
4 reactions and 4 genes.
The model file names no subsystems; reactions are grouped by the subsystem or pathway that their identifiers have in BiGG, VMH, KEGG or MetaCyc, so a group may be only a fragment of its pathway.
Identifiers like tli:Tlie_1391 are KEGG genes, often of other species, which seem to stand in for this genome's matching genes.

reaction | equation | compartment | EC | gene rule | PMID
L-Lysine 2,3-aminomutase | L-Lysine <-> L-beta-Lysine | cytosol | 5.4.3.2 | tli:Tlie_1391 | -
Butanoyl-CoA:acetoacetate CoA-transferase | Acetoacetate + Butyryl-CoA <-> Acetoacetyl-CoA + Butyrate | cytosol | 2.8.3.9 | cdf:CD630_26780 or cdc:CD196_2518 | -
2,5-Diaminohexanoate:NAD+ oxidoreductase (deaminating) | 2,5-Diaminohexanoate + H2O + NAD <-> 2-Amino-5-oxohexanoate + NADH + NH3 + H+ | cytosol | 1.4.1.12 | cdf:CD630_04420 | -
2,5-Diaminohexanoate:NADP+ oxidoreductase (deaminating) | H2O + NADP + 2,5-Diaminohexanoate <-> NADPH + NH3 + H+ + 2-Amino-5-oxohexanoate | cytosol | 1.4.1.12 | cdf:CD630_04420 | -

Genes: tli:Tlie_1391, cdf:CD630_26780, cdc:CD196_2518, cdf:CD630_04420